One subsystem of Model Exported from COBRA Toolbox (emilpaulitz/PCM), a genome-scale metabolic model of an organism or community that the file does not name: 13 reactions and 3 genes.

1. ATP:dTDP phosphotransferase, EC 2.7.4.6
   Adenosine 5-triphosphate + H+, proton + dTDP + 0.0486281 prot_O49203 => Adenosine 5-diphosphate + dTTP  (chloroplast)
   Genes: At4g11010

2. ATP:dTDP phosphotransferase (reversible), EC 2.7.4.6
   Adenosine 5-diphosphate + dTTP + 0.00342846 prot_O49203 => Adenosine 5-triphosphate + H+, proton + dTDP  (chloroplast)
   Genes: At4g11010

3. ATP:dTDP phosphotransferase, EC 2.7.4.6
   Adenosine 5-triphosphate + H+, proton + dTDP + 0.0487018 prot_Q8LAH8 => Adenosine 5-diphosphate + dTTP  (chloroplast)
   Genes: At4g23900

4. ATP:dTDP phosphotransferase (reversible), EC 2.7.4.6
   Adenosine 5-diphosphate + dTTP + 0.00343365 prot_Q8LAH8 => Adenosine 5-triphosphate + H+, proton + dTDP  (chloroplast)
   Genes: At4g23900

5. ATP:dTDP phosphotransferase, EC 2.7.4.6
   Adenosine 5-triphosphate + H+, proton + dTDP + 0.0482804 prot_O64903 => Adenosine 5-diphosphate + dTTP  (chloroplast)
   Genes: At5g63310

6. ATP:dTDP phosphotransferase (reversible), EC 2.7.4.6
   Adenosine 5-diphosphate + dTTP + 0.00340394 prot_O64903 => Adenosine 5-triphosphate + H+, proton + dTDP  (chloroplast)
   Genes: At5g63310

7. ATP:dTMP phosphotransferase, EC 2.7.4.12, 2.7.4.9
   Adenosine 5-triphosphate + H+, proton + dTMP + 0.446751 prot_standard => Adenosine 5-diphosphate + dTDP  (chloroplast)
   Note: Imported from aragem model, gpr from Uniprot

8. ATP:dCDP phosphotransferase (reversible), EC 2.7.4.6
   Adenosine 5-diphosphate + dCTP + 0.00342846 prot_O49203 => Adenosine 5-triphosphate + H+, proton + dCDP  (chloroplast)
   Genes: At4g11010

9. ATP:dCDP phosphotransferase, EC 2.7.4.6
   Adenosine 5-triphosphate + H+, proton + dCDP + 0.0674371 prot_O49203 => Adenosine 5-diphosphate + dCTP  (chloroplast)
   Genes: At4g11010

10. ATP:dCDP phosphotransferase (reversible), EC 2.7.4.6
   Adenosine 5-diphosphate + dCTP + 0.00343365 prot_Q8LAH8 => Adenosine 5-triphosphate + H+, proton + dCDP  (chloroplast)
   Genes: At4g23900

11. ATP:dCDP phosphotransferase, EC 2.7.4.6
   Adenosine 5-triphosphate + H+, proton + dCDP + 0.0675393 prot_Q8LAH8 => Adenosine 5-diphosphate + dCTP  (chloroplast)
   Genes: At4g23900

12. ATP:dCDP phosphotransferase (reversible), EC 2.7.4.6
   Adenosine 5-diphosphate + dCTP + 0.00340394 prot_O64903 => Adenosine 5-triphosphate + H+, proton + dCDP  (chloroplast)
   Genes: At5g63310

13. ATP:dCDP phosphotransferase, EC 2.7.4.6
   Adenosine 5-triphosphate + H+, proton + dCDP + 0.0669549 prot_O64903 => Adenosine 5-diphosphate + dCTP  (chloroplast)
   Genes: At5g63310

Genes: At4g11010, At4g23900, At5g63310

Subsystem: MetaCyc:pyrimidine deoxyribonucleotide phosphorylation